# Thiamine metabolism - Acinetobacter baumannii 1656-2
KEGG pathway abx00730
Organism: Acinetobacter baumannii 1656-2 (Prokaryotes > Bacteria > other Gammaproteobacteria > Acinetobacter)
Genes are placed on KEGG's reference pathway by orthology. The organism may not use every step.
Class: Metabolism > Metabolism of cofactors and vitamins

## Thiamine salvage pathway, HMP/HET => TMP (module M00899, complete in this genome)
1. 5-(2-Hydroxyethyl)-4-methylthiazole => 4-Methyl-5-(2-phosphooxyethyl)thiazole. ATP + 5-(2-Hydroxyethyl)-4-methylthiazole <=> ADP + 4-Methyl-5-(2-phosphooxyethyl)thiazole (R04448, EC 2.7.1.50). Catalysed by hydroxyethylthiazole kinase: ABK1_1443.
2. New starting compound: 4-Amino-5-hydroxymethyl-2-methylpyrimidine => 4-Amino-2-methyl-5-(phosphooxymethyl)pyrimidine. ATP + 4-Amino-5-hydroxymethyl-2-methylpyrimidine <=> ADP + 4-Amino-2-methyl-5-(phosphooxymethyl)pyrimidine (R03471, EC 2.7.1.49). Catalysed by hydroxymethylpyrimidine/phosphomethylpyrimidine kinase: ABK1_0818.
3. 4-Amino-2-methyl-5-(phosphooxymethyl)pyrimidine => 4-Amino-5-hydroxymethyl-2-methylpyrimidine diphosphate. ATP + 4-Amino-2-methyl-5-(phosphooxymethyl)pyrimidine <=> ADP + 4-Amino-5-hydroxymethyl-2-methylpyrimidine diphosphate (R04509, EC 2.7.4.7). Catalysed by hydroxymethylpyrimidine/phosphomethylpyrimidine kinase: ABK1_0818.
4. 4-Amino-5-hydroxymethyl-2-methylpyrimidine diphosphate + 4-Methyl-5-(2-phosphooxyethyl)thiazole => Thiamin monophosphate. 4-Amino-5-hydroxymethyl-2-methylpyrimidine diphosphate + 4-Methyl-5-(2-phosphooxyethyl)thiazole <=> Diphosphate + Thiamin monophosphate (R03223, EC 2.5.1.3). Catalysed by thiamine-phosphate pyrophosphorylase: ABK1_2795.

## Thiamine biosynthesis, prokaryotes, AIR (+ DXP/glycine) => TMP/TPP (module M00895, partly present)
1. Sulfur-carrier protein => Adenylyl-[sulfur-carrier protein]. Reaction R07459. No gene is listed for this step.
2. Adenylyl-[sulfur-carrier protein] => Thiocarboxy-[sulfur-carrier protein]. Reaction R07461. No gene is listed for this step.
3. New starting compound: Glycine => Iminoglycine. Glycine + Oxygen <=> Iminoglycine + Hydrogen peroxide (R07463, EC 1.4.3.19). Catalysed by glycine oxidase: ABK1_0893.
4. 1-Deoxy-D-xylulose 5-phosphate + Iminoglycine + Thiocarboxy-[sulfur-carrier protein] => 2-[(2R,5Z)-2-Carboxy-4-methylthiazol-5(2H)-ylidene]ethyl phosphate. 1-Deoxy-D-xylulose 5-phosphate + Iminoglycine + Thiocarboxy-[sulfur-carrier protein] <=> 2-[(2R,5Z)-2-Carboxy-4-methylthiazol-5(2H)-ylidene]ethyl phosphate + Sulfur-carrier protein + 2 H2O (R10247, EC 2.8.1.10). Catalysed by thiazole synthase: ABK1_1220.
5. 2-[(2R,5Z)-2-Carboxy-4-methylthiazol-5(2H)-ylidene]ethyl phosphate => 2-(2-Carboxy-4-methylthiazol-5-yl)ethyl phosphate. Reaction R09977. No gene is listed for this step.
6. New starting compound: Aminoimidazole ribotide => 4-Amino-2-methyl-5-(phosphooxymethyl)pyrimidine. Aminoimidazole ribotide + S-Adenosyl-L-methionine <=> 4-Amino-2-methyl-5-(phosphooxymethyl)pyrimidine + 5'-Deoxyadenosine + L-Methionine + Formate + CO (R03472, EC 4.1.99.17). Catalysed by phosphomethylpyrimidine synthase: ABK1_0301.
7. 4-Amino-2-methyl-5-(phosphooxymethyl)pyrimidine => 4-Amino-5-hydroxymethyl-2-methylpyrimidine diphosphate. Reaction R04509 (ABK1_0818), as in step 3 of module M00899.
8. 4-Amino-5-hydroxymethyl-2-methylpyrimidine diphosphate + 2-(2-Carboxy-4-methylthiazol-5-yl)ethyl phosphate => Thiamin monophosphate. 4-Amino-5-hydroxymethyl-2-methylpyrimidine diphosphate + 2-(2-Carboxy-4-methylthiazol-5-yl)ethyl phosphate <=> Thiamin monophosphate + Diphosphate + CO2 (R10712, EC 2.5.1.3). Catalysed by thiamine-phosphate pyrophosphorylase: ABK1_2795.
9. Thiamin monophosphate => Thiamin diphosphate. ATP + Thiamin monophosphate <=> ADP + Thiamin diphosphate (R00617, EC 2.7.4.16). Catalysed by thiamine-monophosphate kinase: ABK1_3644.

## Further reactions
Thiamin monophosphate => Thiamine. Thiamin monophosphate + H2O <=> Thiamine + Orthophosphate (R02135, EC 3.1.3.100). Catalysed by ribosome biogenesis GTPase / thiamine phosphate phosphatase: ABK1_0574.
Thiamin diphosphate => Thiamin monophosphate. Thiamin diphosphate + H2O <=> Thiamin monophosphate + Orthophosphate (R00615, EC 3.6.1.-). Catalysed by ribosome biogenesis GTPase / thiamine phosphate phosphatase: ABK1_0574.
Thiamin diphosphate => Thiamin triphosphate. Thiamin diphosphate + ADP <=> Thiamin triphosphate + AMP (R11319, EC 2.7.4.3). Catalysed by adenylate kinase: ABK1_1010.
Thiamine => 4-Amino-5-hydroxymethyl-2-methylpyrimidine + 5-(2-Hydroxyethyl)-4-methylthiazole. Thiamine + H2O <=> 4-Amino-5-hydroxymethyl-2-methylpyrimidine + 5-(2-Hydroxyethyl)-4-methylthiazole + H+ (R02133, EC 3.5.99.2). Catalysed by thiaminase (transcriptional activator TenA): ABK1_3536.
4-Amino-5-aminomethyl-2-methylpyrimidine => 4-Amino-5-hydroxymethyl-2-methylpyrimidine. 4-Amino-5-aminomethyl-2-methylpyrimidine + H2O <=> 4-Amino-5-hydroxymethyl-2-methylpyrimidine + Ammonia (R09993, EC 3.5.99.2). Catalysed by thiaminase (transcriptional activator TenA): ABK1_3536.
D-Glyceraldehyde 3-phosphate + Pyruvate => 1-Deoxy-D-xylulose 5-phosphate. Pyruvate + D-Glyceraldehyde 3-phosphate <=> 1-Deoxy-D-xylulose 5-phosphate + CO2 (R05636, EC 2.2.1.7). Catalysed by 1-deoxy-D-xylulose-5-phosphate synthase: ABK1_3355.
[Enzyme]-cysteine + L-Cysteine => [Enzyme]-S-sulfanylcysteine. [Enzyme]-cysteine + L-Cysteine <=> [Enzyme]-S-sulfanylcysteine + L-Alanine (R07460, EC 2.8.1.7). Catalysed by cysteine desulfurase: ABK1_2117.

## Modules complete in this genome
Thiamine salvage pathway, HMP/HET => TMP (M00899)
